One subsystem of Cecum.out.p_ctg.gfa.seq.fa.len.circular.fa.085 (ParkinsonLab/ChickenGIT_modeling), a genome-scale metabolic model of an organism or community that the file does not name: 43 reactions and 4 genes.

1. 2,5-dioxopentanoate:NADP+ 5-oxidoreductase, EC 1.2.1.26
   H2O + NADP + 2,5-Dioxopentanoate ⇌ 2 H+ + NADPH + 2-Oxoglutarate  (cytosol)
   Genes: Cecum_out_p_ctg_gfa_seq_fa_len_circular__917485_916121

2. Ethanol:NAD+ oxidoreductase, EC 1.1.1.1
   NAD + Ethanol ⇌ H+ + NADH + Acetaldehyde  (cytosol)
   Genes: Cecum_out_p_ctg_gfa_seq_fa_len_circular__919852_918704

3. Acetaldehyde:NAD+ oxidoreductase, EC 1.2.1.3, 1.1.1.70
   H2O + NAD + Acetaldehyde → 2 H+ + NADH + Acetate  (cytosol)
   Genes: Cecum_out_p_ctg_gfa_seq_fa_len_circular__917479_916061

4. Acetate:CoA ligase (AMP-forming), EC 6.2.1.1
   ATP + CoA + Acetate → PPi + H+ + AMP + Acetyl-CoA  (cytosol)

5. ATP:acetate adenylyltransferase, EC 6.2.1.1
   ATP + Acetate → PPi + Acetyl adenylate  (cytosol)

6. acetyl adenylate:CoA acetyltransferase, EC 6.2.1.1
   CoA + Acetyl adenylate → H+ + AMP + Acetyl-CoA  (cytosol)

7. 3-aminopropanal:NAD+ oxidoreductase, EC 1.2.1.19, 1.5.1.35
   2 H+ + NADH + beta-Alanine ⇌ H2O + NAD + 3-Aminopropanal  (cytosol)
   Genes: Cecum_out_p_ctg_gfa_seq_fa_len_circular__917470_916046

8. Glycerol:NAD+ oxidoreductase, EC 1.1.1.1
   NAD + Glycerol ⇌ H+ + NADH + D-Glyceraldehyde  (cytosol)
   Genes: Cecum_out_p_ctg_gfa_seq_fa_len_circular__919852_918704

9. D-Glyceraldehyde:NAD+ oxidoreductase, EC 1.2.1.3, 1.1.1.70
   H2O + NAD + D-Glyceraldehyde → 2 H+ + NADH + Glycerate  (cytosol)
   Genes: Cecum_out_p_ctg_gfa_seq_fa_len_circular__917479_916061

10. 4-Aminobutyraldehyde:NAD+ oxidoreductase, EC 1.2.1.3, 1.1.1.70
   H2O + NADP + 4-Aminobutanal → 2 H+ + NADPH + GABA  (cytosol)
   Genes: Cecum_out_p_ctg_gfa_seq_fa_len_circular__917479_916061

11. Retinol:NAD+ oxidoreductase, EC 1.1.1.1
   NAD + Retinol ⇌ H+ + NADH + Retinal  (cytosol)
   Genes: Cecum_out_p_ctg_gfa_seq_fa_len_circular__919852_918704

12. Propane-1,3-diol:NAD+ 1-oxidoreductase, EC 1.1.1.202
   H+ + NADH + Propanal ⇌ NAD + Optal  (cytosol)
   Genes: Cecum_out_p_ctg_gfa_seq_fa_len_circular__919852_918704

13. 4-aminobutanal:NAD+ 1-oxidoreductase, EC 1.2.1.19, 1.5.1.35
   H2O + NAD + 4-Aminobutanal → 2 H+ + NADH + GABA  (cytosol)
   Genes: Cecum_out_p_ctg_gfa_seq_fa_len_circular__917470_916046

14. Phenylethylalcohol:NAD+ oxidoreductase, EC 1.1.1.1
   NAD + 2-phenylethanol ⇌ H+ + NADH + alpha-Tolualdehyde  (cytosol)
   Genes: Cecum_out_p_ctg_gfa_seq_fa_len_circular__919852_918704

15. Indole-3-acetaldehyde:NAD+ oxidoreductase, EC 1.2.1.3, 1.1.1.70
   H2O + NAD + Indoleacetaldehyde ⇌ 2 H+ + NADH + Indoleacetate  (cytosol)
   Genes: Cecum_out_p_ctg_gfa_seq_fa_len_circular__917479_916061

16. 2-Propyn-1-al:NAD+ oxidoreductase, EC 1.2.1.3, 1.1.1.70
   H2O + NAD + 2-Propyn-1-al ⇌ 2 H+ + NADH + Propynoate  (cytosol)
   Genes: Cecum_out_p_ctg_gfa_seq_fa_len_circular__917479_916061

17. D-Glucuronolactone:NAD+ oxidoreductase, EC 1.2.1.3, 1.1.1.70
   2 H2O + NAD + Glucurone → 3 H+ + NADH + D-Glucarate  (cytosol)
   Genes: Cecum_out_p_ctg_gfa_seq_fa_len_circular__917479_916061

18. 4-Trimethylammoniobutanal:NAD+ 1-oxidoreductase, EC 1.2.1.3, 1.1.1.70
   H2O + NAD + 4-Trimethylammoniobutanal ⇌ 2 H+ + NADH + gamma-butyrobetaine  (cytosol)
   Genes: Cecum_out_p_ctg_gfa_seq_fa_len_circular__917479_916061

19. 3,4-Dihydroxyphenylacetaldehyde:NAD+ oxidoreductase, EC 1.2.1.29
   H2O + NAD + Protocatechuatealdehyde ⇌ 2 H+ + NADH + Homoprotocatechuate  (cytosol)
   Genes: Cecum_out_p_ctg_gfa_seq_fa_len_circular__917479_916061

20. (S)-Methylmalonate semialdehyde:NAD+ oxidoreductase, EC 1.2.1.3, 1.1.1.70
   H2O + NAD + 3-Oxo-2-methylpropanoate ⇌ 2 H+ + NADH + Methylmalonate  (cytosol)
   Genes: Cecum_out_p_ctg_gfa_seq_fa_len_circular__917479_916061

21. Imidazole acetaldehyde:NAD+ oxidoreductase, EC 1.2.1.3, 1.1.1.70
   H2O + NAD + Imidazole acetaldehyde ⇌ 2 H+ + NADH + 4-Imidazoleacetate  (cytosol)
   Genes: Cecum_out_p_ctg_gfa_seq_fa_len_circular__917479_916061

22. 4-Hydroxyphenylethanol:NAD+ oxidoreductase, EC 1.1.1.1
   NAD + Tyrosol ⇌ H+ + NADH + 4-Hydroxyphenylacetaldehyde  (cytosol)
   Genes: Cecum_out_p_ctg_gfa_seq_fa_len_circular__919852_918704

23. rxn03282, EC 1.1.1.1
   NAD + 5beta-Cholestane-3alpha,7alpha,26-triol ⇌ H+ + NADH + 3alpha,7alpha-Dihydroxy-5beta-cholestan-26-al  (cytosol)
   Genes: Cecum_out_p_ctg_gfa_seq_fa_len_circular__919852_918704

24. 3alpha,7alpha-Dihydroxy-5beta-cholestan-26-al:NAD+ oxidoreductase, EC 1.2.1.3, 1.1.1.70
   H2O + NAD + 3alpha,7alpha-Dihydroxy-5beta-cholestan-26-al ⇌ 2 H+ + NADH + 3alpha,7alpha-Dihydroxy-5beta-cholestanate  (cytosol)
   Genes: Cecum_out_p_ctg_gfa_seq_fa_len_circular__917479_916061

25. 3,4-Dihydroxyphenylethyleneglycol:NAD+ oxidoreductase, EC 1.1.1.1
   NAD + 3,4-Dihydroxyphenylethyleneglycol ⇌ H+ + NADH + 3,4-Dihydroxymandelaldehyde  (cytosol)
   Genes: Cecum_out_p_ctg_gfa_seq_fa_len_circular__919852_918704

26. 3,4-Dihydroxymandelaldehyde:NAD+ oxidoreductase, EC 1.2.1.3, 1.1.1.70
   H2O + NAD + 3,4-Dihydroxymandelaldehyde ⇌ 2 H+ + NADH + Dihydroxymandelic acid  (cytosol)
   Genes: Cecum_out_p_ctg_gfa_seq_fa_len_circular__917479_916061

27. 3-Methoxy-4-hydroxyphenylglycolaldehyde:NAD+ oxidoreductase, EC 1.2.1.3, 1.1.1.70
   H2O + NAD + 3-Methoxy-4-hydroxyphenylglycolaldehyde ⇌ 2 H+ + NADH + Vanillylmandelic acid  (cytosol)
   Genes: Cecum_out_p_ctg_gfa_seq_fa_len_circular__917479_916061

28. 5-Hydroxyindoleacetaldehyde:NAD+ oxidoreductase, EC 1.2.1.3, 1.1.1.70
   H2O + NAD + 5-Hydroxyindoleacetaldehyde ⇌ 2 H+ + NADH + 5-Hydroxyindoleacetate  (cytosol)
   Genes: Cecum_out_p_ctg_gfa_seq_fa_len_circular__917479_916061

29. N4-Acetylaminobutanal:NAD+ oxidoreductase, EC 1.2.1.3, 1.1.1.70
   H2O + NAD + N4-Acetylaminobutanal ⇌ 2 H+ + NADH + 4-Acetamidobutanoate  (cytosol)
   Genes: Cecum_out_p_ctg_gfa_seq_fa_len_circular__917479_916061

30. Chloroacetaldehyde:NAD+ oxidoreductase, EC 1.2.1.3, 1.1.1.70
   H2O + NAD + 2-Chloroethanal ⇌ 2 H+ + NADH + Chloroacetic acid  (cytosol)
   Genes: Cecum_out_p_ctg_gfa_seq_fa_len_circular__917479_916061

31. 3-Methylbutanol:NAD(P) oxidoreductase, EC 1.1.1.1
   NAD + Isoamyl alcohol ⇌ H+ + NADH + 3-Methylbutanal  (cytosol)
   Genes: Cecum_out_p_ctg_gfa_seq_fa_len_circular__919852_918704

32. Aldehyde:NAD+ oxidoreductase, EC 1.2.1.3, 1.1.1.70
   H2O + NAD + Perillaldehyde ⇌ 2 H+ + NADH + Perillic acid  (cytosol)
   Genes: Cecum_out_p_ctg_gfa_seq_fa_len_circular__917479_916061

33. 1-hydroxymethylnaphthalene:NAD+ oxidoreductase, EC 1.1.1.1
   NAD + 1-Naphthalenemethanol ⇌ H+ + NADH + 1-Naphthaldehyde  (cytosol)
   Genes: Cecum_out_p_ctg_gfa_seq_fa_len_circular__919852_918704

34. (2-naphthyl)methanol:NAD+ oxidoreductase, EC 1.1.1.1
   NAD + (2-Naphthyl)methanol ⇌ H+ + NADH + 2-Naphthaldehyde  (cytosol)
   Genes: Cecum_out_p_ctg_gfa_seq_fa_len_circular__919852_918704

35. Trichloroethanol:NAD+ oxidoreductase, EC 1.1.1.1
   H+ + NADH + Chloral hydrate → H2O + NAD + Trichloroethanol  (cytosol)
   Genes: Cecum_out_p_ctg_gfa_seq_fa_len_circular__919852_918704

36. 1-octanal dehydrogenase (NAD+), EC 1.2.1.3, 1.1.1.70
   H2O + NAD + octanal ⇌ 2 H+ + NADH + octanoate  (cytosol)
   Genes: Cecum_out_p_ctg_gfa_seq_fa_len_circular__917479_916061

37. fatty aldehyde dehydrogenase, EC 1.2.1.3, 1.1.1.70
   H2O + NAD + 1-Octanal ⇌ 2 H+ + NADH + octanoate  (cytosol)
   Genes: Cecum_out_p_ctg_gfa_seq_fa_len_circular__917479_916061

38. alcophosphamide:NAD+ oxidoreductase, EC 1.1.1.1
   H+ + NADH + Aldophosphamide ⇌ NAD + Alcophosphamide  (cytosol)
   Genes: Cecum_out_p_ctg_gfa_seq_fa_len_circular__919852_918704

39. 2-phenyl-1,3-propanediol monocarbamate:NAD+ oxidoreductase, EC 1.1.1.1
   NAD + 2-Phenyl-1,3-propanediol monocarbamate ⇌ H+ + NADH + 3-Carbamoyl-2-phenylpropionaldehyde  (cytosol)
   Genes: Cecum_out_p_ctg_gfa_seq_fa_len_circular__919852_918704

40. 4-hydroxy-5-phenyltetrahydro-1,3-oxazin-2-one:NAD+ oxidoreductase, EC 1.1.1.1
   NAD + 4-Hydroxy-5-phenyltetrahydro-1,3-oxazin-2-one ⇌ H+ + NADH + 5-Phenyl-1,3-oxazinane-2,4-dione  (cytosol)
   Genes: Cecum_out_p_ctg_gfa_seq_fa_len_circular__919852_918704

41. trans-3-Chloro-2-propene-1-ol:NAD+ oxidoreductase, EC 1.1.1.1
   NAD + trans-3-Chloro-2-propene-1-ol ⇌ H+ + NADH + 3-Chloroallyl aldehyde  (cytosol)
   Genes: Cecum_out_p_ctg_gfa_seq_fa_len_circular__919852_918704

42. cis-3-Chloro-2-propene-1-ol:NAD+ oxidoreductase, EC 1.1.1.1
   NAD + cis-3-Chloro-2-propene-1-ol ⇌ H+ + NADH + cis-3-Chloroallyl aldehyde  (cytosol)
   Genes: Cecum_out_p_ctg_gfa_seq_fa_len_circular__919852_918704

43. 3-Butyn-1-al:NAD+ oxidoreductase, EC 1.2.1.3, 1.1.1.70
   H2O + NAD + 3-Butyn-1-al ⇌ 2 H+ + NADH + 3-Butynoate  (cytosol)
   Genes: Cecum_out_p_ctg_gfa_seq_fa_len_circular__917479_916061

Subsystem: ethanol degradation II